180_genome (pavan-kumar-s/community_modelling): pyruvate fermentation to ethanol II
Organism: an organism or community that the file does not name
18 reactions and 8 genes.

1. pyruvate:thiamin diphosphate acetaldehydetransferase (decarboxylating), EC 2.2.1.6, 4.1.3.18
   H+ + Pyruvate + TPP => CO2 + 2-Hydroxyethyl-ThPP  (cytosol)
   Genes: (NODE_1_1509617_1507902 or NODE_1_549108_547549 or NODE_2_61797_60853) and NODE_2_60617_59652

2. Ethanol:NAD+ oxidoreductase, EC 1.1.1.1
   NAD + Ethanol <=> H+ + NADH + Acetaldehyde  (cytosol)
   Genes: NODE_1_1233356_1230774

3. Glycerol:NAD+ oxidoreductase, EC 1.1.1.1
   NAD + Glycerol <=> H+ + NADH + D-Glyceraldehyde  (cytosol)
   Genes: NODE_1_1233356_1230774 or NODE_1_853957_853154

4. Retinol:NAD+ oxidoreductase, EC 1.1.1.1
   NAD + Retinol <=> H+ + NADH + Retinal  (cytosol)
   Genes: NODE_1_1233356_1230774 or NODE_1_83723_84520

5. Propane-1,3-diol:NAD+ 1-oxidoreductase, EC 1.1.1.1
   H+ + NADH + Propanal <=> NAD + Optal  (cytosol)
   Genes: NODE_1_1233356_1230774 or NODE_1_1749470_1748298

6. Phenylethylalcohol:NAD+ oxidoreductase, EC 1.1.1.1
   NAD + 2-phenylethanol <=> H+ + NADH + alpha-Tolualdehyde  (cytosol)
   Genes: NODE_1_1233356_1230774

7. 4-Hydroxyphenylethanol:NAD+ oxidoreductase, EC 1.1.1.1
   NAD + Tyrosol <=> H+ + NADH + 4-Hydroxyphenylacetaldehyde  (cytosol)
   Genes: NODE_1_1233356_1230774

8. rxn03282, EC 1.1.1.1
   NAD + 5beta-Cholestane-3alpha,7alpha,26-triol <=> H+ + NADH + 3alpha,7alpha-Dihydroxy-5beta-cholestan-26-al  (cytosol)
   Genes: NODE_1_1233356_1230774

9. 3,4-Dihydroxyphenylethyleneglycol:NAD+ oxidoreductase, EC 1.1.1.1
   NAD + 3,4-Dihydroxyphenylethyleneglycol <=> H+ + NADH + 3,4-Dihydroxymandelaldehyde  (cytosol)
   Genes: NODE_1_1233356_1230774

10. 3-Methylbutanol:NAD(P) oxidoreductase, EC 1.1.1.1
   NAD + Isoamyl alcohol <=> H+ + NADH + 3-Methylbutanal  (cytosol)
   Genes: NODE_1_1233356_1230774

11. 1-hydroxymethylnaphthalene:NAD+ oxidoreductase, EC 1.1.1.1
   NAD + 1-Naphthalenemethanol <=> H+ + NADH + 1-Naphthaldehyde  (cytosol)
   Genes: NODE_1_1233356_1230774

12. (2-naphthyl)methanol:NAD+ oxidoreductase, EC 1.1.1.1
   NAD + (2-Naphthyl)methanol <=> H+ + NADH + 2-Naphthaldehyde  (cytosol)
   Genes: NODE_1_1233356_1230774

13. Trichloroethanol:NAD+ oxidoreductase, EC 1.1.1.1
   H+ + NADH + Chloral hydrate => H2O + NAD + Trichloroethanol  (cytosol)
   Genes: NODE_1_1233356_1230774

14. alcophosphamide:NAD+ oxidoreductase, EC 1.1.1.1
   H+ + NADH + Aldophosphamide <=> NAD + Alcophosphamide  (cytosol)
   Genes: NODE_1_1233356_1230774

15. 2-phenyl-1,3-propanediol monocarbamate:NAD+ oxidoreductase, EC 1.1.1.1
   NAD + 2-Phenyl-1,3-propanediol monocarbamate <=> H+ + NADH + 3-Carbamoyl-2-phenylpropionaldehyde  (cytosol)
   Genes: NODE_1_1233356_1230774

16. 4-hydroxy-5-phenyltetrahydro-1,3-oxazin-2-one:NAD+ oxidoreductase, EC 1.1.1.1
   NAD + 4-Hydroxy-5-phenyltetrahydro-1,3-oxazin-2-one <=> H+ + NADH + 5-Phenyl-1,3-oxazinane-2,4-dione  (cytosol)
   Genes: NODE_1_1233356_1230774

17. trans-3-Chloro-2-propene-1-ol:NAD+ oxidoreductase, EC 1.1.1.1
   NAD + trans-3-Chloro-2-propene-1-ol <=> H+ + NADH + 3-Chloroallyl aldehyde  (cytosol)
   Genes: NODE_1_1233356_1230774

18. cis-3-Chloro-2-propene-1-ol:NAD+ oxidoreductase, EC 1.1.1.1
   NAD + cis-3-Chloro-2-propene-1-ol <=> H+ + NADH + cis-3-Chloroallyl aldehyde  (cytosol)
   Genes: NODE_1_1233356_1230774

Genes: NODE_1_1509617_1507902, NODE_1_549108_547549, NODE_2_61797_60853, NODE_2_60617_59652, NODE_1_1233356_1230774, NODE_1_853957_853154, NODE_1_83723_84520, NODE_1_1749470_1748298